Riboflavin metabolism in Gardnerella vaginalis
Subsystem of 2702.521 (emmamglass/bacterialvaginosis_interactions), a genome-scale metabolic model of Gardnerella vaginalis. It holds 5 reactions and 4 genes.
The model file names no subsystems; reactions are grouped by the subsystem or pathway that their identifiers have in BiGG, VMH, KEGG or MetaCyc, so a group may be only a fragment of its pathway.
The model names genes by KEGG entries, such as clt:CM240_0372. These are probably homologs, not this organism's own genes.

1. 5-amino-6-(5-phosphoribitylamino)uracil phosphatase (rxn31834_c), EC 3.1.3.-, 3.1.3.104
   5-Amino-6--5-phosphoribitylaminouracil + H2O → 4--1-D-Ribitylamino-5-aminouracil + Phosphate  (cytosol)
   Genes: clt:CM240_0372

2. FAD nucleotidohydrolase (rxn00121_c), EC 3.6.1.18, 3.6.1.9
   FAD + H2O → FMN + AMP + 2 H+  (cytosol)

3. ATP:riboflavin 5'-phosphotransferase (rxn32424_c), EC 2.7.1.26
   Riboflavin + ATP ⇌ FMN + ADP  (cytosol)
   Genes: sbr:SY1_23010 or pra:PALO_10240 or gvg:HMPREF0421_20346

4. ATP:FMN adenylyltransferase (rxn33129_c), EC 2.7.7.2
   ATP + FMN → FAD + PPi  (cytosol)
   Genes: sbr:SY1_23010 or gvg:HMPREF0421_20346

5. Fmn Hydrolase (rxn38689_c), EC 3.1.3.-, 3.1.3.102, 3.1.3.2
   H2O + FMN → Phosphate + H+ + Riboflavin  (cytosol)
   Genes: pra:PALO_10240